One subsystem of 11172 (SBRG/Pseudomonas_putida_GEMs), a genome-scale metabolic model of an organism or community that the file does not name: 126 reactions and 10 genes.
The model file names no subsystems; reactions are grouped by the subsystem or pathway that their identifiers have in BiGG, VMH, KEGG or MetaCyc, so a group may be only a fragment of its pathway.

reaction | equation | compartment | EC | gene rule | PMID
3 Hydroxyacyl ACPCoA Transacylase | (R)-3-Hydroxydecanoyl-[acyl-carrier protein] + CoA <=> Acyl carrier protein + (R)-Hydroxydecanoyl-CoA | cytosol | - | PP_1408 | -
3 Hydroxyacyl ACPCoA Transacylase | (R)-3-Hydroxydodecanoyl-[acyl-carrier protein] + CoA <=> Acyl carrier protein + (R)-3-Hydroxydodecanoyl-CoA | cytosol | - | PP_1408 | -
3 Hydroxyacyl ACPCoA Transacylase | (R)-3-hydroxy-cis-dodec-5-enoyl-[acyl-carrier protein] + CoA <=> Acyl carrier protein + (R)-Hydroxydodecanoyl-5-en-CoA | cytosol | - | PP_1408 | -
3 Hydroxyacyl ACPCoA Transacylase | (R)-3-Hydroxytetradecanoyl-[acyl-carrier protein] + CoA <=> Acyl carrier protein + (R)-3-hydroxytetradecanoyl-coa | cytosol | - | PP_1408 | -
3 Hydroxyacyl ACPCoA Transacylase | (R)-3-hydroxy-cis-myristol-7-eoyl-[acyl-carrier protein] + CoA <=> Acyl carrier protein + (R)-3-hydroxy-cis-myristol-7-eoyl-CoA | cytosol | - | PP_1408 | -
3 Hydroxyacyl ACPCoA Transacylase | (R)-3-Hydroxyhexanoyl-[acyl-carrier protein] + CoA <=> Acyl carrier protein + (R)-Hydroxyhexanoyl-CoA | cytosol | - | PP_1408 | -
3 Hydroxyacyl ACPCoA Transacylase | (R)-3-Hydroxyoctanoyl-[acyl-carrier protein] + CoA <=> Acyl carrier protein + (R)-Hydroxyoctanoyl-CoA | cytosol | - | PP_1408 | -
Poly 3 hydroxyalkanoate polymerase | Pre existent Polyhydroxyalkanoate granule + (R)-Hydroxyoctanoyl-CoA => C80 Medium chain length aliphatic Polyhydroxyalkanoate + CoA | cytosol | - | PP_5003 or PP_5005 | -
3 hydroxyacyl Coa dehydratase 3R 3 hydroxyoctanoyl CoA | (R)-Hydroxyoctanoyl-CoA <=> H2O + Trans-Oct-2-enoyl-CoA | cytosol | - | PP_4552 or PP_4817 | -
R hydroxy acyl CoA thioesterase C80 | (R)-Hydroxyoctanoyl-CoA + H2O => 3 hydroxyoctanoic acid + CoA + H+ | cytosol | - | PP_4762 | -
R 3 Hydroxyacid Acyl CoA Synthetase C80 | 3 hydroxyoctanoic acid + ATP + CoA => (R)-Hydroxyoctanoyl-CoA + AMP + Diphosphate | cytosol | 6.2.1.3 | PP_4549 or PP_4550 or PP_0763 | -
3R 3 Hydroxyacyl CoANADP oxidoreductase | 3-Oxooctanoyl-CoA + H+ + NADPH <=> (R)-Hydroxyoctanoyl-CoA + NADP+ | cytosol | 1.1.1.36 | PP_1914 | -
Poly 3 hydroxyalkanoate polymerase | Pre existent Polyhydroxyalkanoate granule + (R)-Hydroxyhexanoyl-CoA => C60 Medium chain length aliphatic Polyhydroxyalkanoate + CoA | cytosol | - | PP_5003 or PP_5005 | -
3 hydroxyacyl Coa dehydratase 3R 3 hydroxyhexanoyl CoA | (R)-Hydroxyhexanoyl-CoA <=> H2O + Trans-Hex-2-enoyl-CoA | cytosol | - | PP_4552 or PP_4817 | -
R hydroxy acyl CoA thioesterase C60 | (R)-Hydroxyhexanoyl-CoA + H2O => 3 hydroxyhexanoic acid + CoA + H+ | cytosol | - | PP_4762 | -
R 3 Hydroxyacid Acyl CoA Synthetase C60 | 3 hydroxyhexanoic acid + ATP + CoA => (R)-Hydroxyhexanoyl-CoA + AMP + Diphosphate | cytosol | 6.2.1.3 | PP_4549 or PP_4550 or PP_0763 | -
3R 3 Hydroxyacyl CoANADP oxidoreductase | 3-Oxohexanoyl-CoA + H+ + NADPH <=> (R)-Hydroxyhexanoyl-CoA + NADP+ | cytosol | 1.1.1.36 | PP_1914 | -
Poly 3 hydroxyalkanoate polymerase | Pre existent Polyhydroxyalkanoate granule + (R)-3-hydroxy-cis-myristol-7-eoyl-CoA => C141 Medium chain length Polyhydroxyalkanoate + CoA | cytosol | - | PP_5003 | -
3 hydroxyacyl Coa dehydratase 3R 3 hydroxy 7Z tetradecenyl CoA | (R)-3-hydroxy-cis-myristol-7-eoyl-CoA <=> H2O + Trans cis tetradeca 2 7 dienoyl CoA | cytosol | - | PP_4817 | -
R hydroxy acyl CoA thioesterase C141 | (R)-3-hydroxy-cis-myristol-7-eoyl-CoA + H2O => 3 hydroxy cis myristol 7 en + CoA + H+ | cytosol | - | PP_4762 | -
R 3 Hydroxyacid Acyl CoA Synthetase C141 | 3 hydroxy cis myristol 7 en + ATP + CoA => (R)-3-hydroxy-cis-myristol-7-eoyl-CoA + AMP + Diphosphate | cytosol | 6.2.1.3 | PP_4549 or PP_4550 or PP_0763 | -
R Hydroxyacyl CoANADP oxidoreductase | 3 oxo 7Z tetradecenyl CoA + H+ + NADPH <=> (R)-3-hydroxy-cis-myristol-7-eoyl-CoA + NADP+ | cytosol | 1.1.1.36 | PP_1914 | -
Poly 3 hydroxyalkanoate polymerase | Pre existent Polyhydroxyalkanoate granule + (R)-3-hydroxytetradecanoyl-coa => C140 Medium chain length Polylydroxyalkanoate + CoA | cytosol | - | PP_5003 | -
3 hydroxyacyl Coa dehydratase 3R 3 hydroxytetradecanoyl CoA | (R)-3-hydroxytetradecanoyl-coa <=> H2O + Trans-Tetradec-2-enoyl-CoA | cytosol | - | PP_4817 | -
R hydroxy acyl CoA thioesterase C140 | (R)-3-hydroxytetradecanoyl-coa + H2O => 3 Hydroxytetradecanoic acid + CoA + H+ | cytosol | - | PP_4762 | -
R 3 Hydroxyacid Acyl CoA Synthetase C140 | 3 Hydroxytetradecanoic acid + ATP + CoA => (R)-3-hydroxytetradecanoyl-coa + AMP + Diphosphate | cytosol | 6.2.1.3 | PP_4549 or PP_4550 or PP_0763 | -
3R 3 Hydroxyacyl CoANADP oxidoreductase | 3-Oxotetradecanoyl-CoA + H+ + NADPH <=> (R)-3-hydroxytetradecanoyl-coa + NADP+ | cytosol | 1.1.1.36 | PP_1914 | -
Poly 3 hydroxyalkanoate polymerase | Pre existent Polyhydroxyalkanoate granule + (R)-Hydroxydodecanoyl-5-en-CoA => C121 Medium chain length Polylydroxyalkanoate + CoA | cytosol | - | PP_5003 | -
3 hydroxyacyl Coa dehydratase 3R 3 hydroxy 5Z dodedecenyl CoA | (R)-Hydroxydodecanoyl-5-en-CoA <=> Trans cis dodedeca 2 5 dienoyl CoA + H2O | cytosol | - | PP_4817 | -
R hydroxy acyl CoA thioesterase C121 | (R)-Hydroxydodecanoyl-5-en-CoA + H2O => 3 Hydroxydodecanoic 5 en acid + CoA + H+ | cytosol | - | PP_4762 | -
R 3 Hydroxyacid Acyl CoA Synthetase C121 | 3 Hydroxydodecanoic 5 en acid + ATP + CoA => (R)-Hydroxydodecanoyl-5-en-CoA + AMP + Diphosphate | cytosol | 6.2.1.3 | PP_4549 or PP_4550 or PP_0763 | -
R Hydroxyacyl CoANADP oxidoreductase | 3 oxo 5Z dodedecenyl CoA + H+ + NADPH <=> (R)-Hydroxydodecanoyl-5-en-CoA + NADP+ | cytosol | 1.1.1.36 | PP_1914 | -
Poly 3 hydroxyalkanoate polymerase | Pre existent Polyhydroxyalkanoate granule + (R)-3-Hydroxydodecanoyl-CoA => C120 Medium chain length Polyhydroxyalkanoate + CoA | cytosol | - | PP_5003 | -
3 hydroxyacyl Coa dehydratase 3R 3 hydroxydodecanoyl CoA | (R)-3-Hydroxydodecanoyl-CoA <=> Trans-Dodec-2-enoyl-CoA + H2O | cytosol | - | PP_4817 | -
R hydroxy acyl CoA thioesterase C120 | (R)-3-Hydroxydodecanoyl-CoA + H2O => 3 Hydroxydodecanoic acid + CoA + H+ | cytosol | - | PP_4762 | -
R 3 Hydroxyacid Acyl CoA Synthetase C120 | 3 Hydroxydodecanoic acid + ATP + CoA => (R)-3-Hydroxydodecanoyl-CoA + AMP + Diphosphate | cytosol | 6.2.1.3 | PP_4549 or PP_4550 or PP_0763 | -
R Hydroxyacyl CoANADP oxidoreductase | 3-Oxododecanoyl-CoA + H+ + NADPH <=> (R)-3-Hydroxydodecanoyl-CoA + NADP+ | cytosol | 1.1.1.36 | PP_1914 | -
Poly 3 hydroxyalkanoate polymerase | Pre existent Polyhydroxyalkanoate granule + (R)-Hydroxydecanoyl-CoA => C100 Medium chain length aliphatic Polyhydroxyalkanote + CoA | cytosol | - | PP_5003 or PP_5005 | -
3 hydroxyacyl Coa dehydratase 3R 3 hydroxydecanoyl CoA | (R)-Hydroxydecanoyl-CoA <=> Trans-Dec-2-enoyl-CoA + H2O | cytosol | - | PP_4817 | -
R hydroxy acyl CoA thioesterase C100 | (R)-Hydroxydecanoyl-CoA + H2O => 3 hydroxydecanoic acid + CoA + H+ | cytosol | - | PP_4762 | -
R 3 Hydroxyacid Acyl CoA Synthetase C100 | 3 hydroxydecanoic acid + ATP + CoA => (R)-Hydroxydecanoyl-CoA + AMP + Diphosphate | cytosol | 6.2.1.3 | PP_4549 or PP_4550 or PP_0763 | -
3R 3 Hydroxyacyl CoANADP oxidoreductase | 3-Oxodecanoyl-CoA + H+ + NADPH <=> (R)-Hydroxydecanoyl-CoA + NADP+ | cytosol | 1.1.1.36 | PP_1914 | -
R 3 Hydroxyacid Acyl CoA Synthetase C40 | ATP + (R)-3-Hydroxybutanoate + CoA => (R)-3-Hydroxybutyryl-CoA + AMP + Diphosphate | cytosol | 6.2.1.3 | PP_4549 or PP_4550 or PP_0763 | -
Poly 3 hydroxyalkanoate polymerase R 3 Hydroxybutanoyl CoA | (R)-3-Hydroxybutyryl-CoA + Pre existent Polyhydroxyalkanoate granule => C40 Medium chain length aliphatic Polyhydroxyalcanoate + CoA | cytosol | - | PP_5003 or PP_5005 | -
3 Hydroxy 4 Acetylthiobutanoyl CoA Hydrolase | 3 Hydroxy 4 acetylthiobutanyl CoA + H2O => 3 Hydroxy 4 acetylthiobutanoic acid + CoA + H+ | cytosol | - | PP_4762 | -
3R 3 Hydroxyacyl CoANADP oxidoreductase | 3 oxo 4Z decenoyl CoA + H+ + NADPH <=> 3 Hydroxy 4Z decenoyl CoA + NADP+ | cytosol | 1.1.1.36 | PP_1914 | -
Poly 3 hydroxyalkanoate polymerase | Pre existent Polyhydroxyalkanoate granule + 3 Hydroxy 4Z decenoyl CoA => C101 Medium chain length aliphatic Polyhydroxyalkanote + CoA | cytosol | - | PP_5003 or PP_5005 | -
3 hydroxyacyl Coa dehydratase R 3 hydroxy 4Z decenyl CoA | 3 Hydroxy 4Z decenoyl CoA <=> 2 trans 4 cis decadienoyl CoA + H2O | cytosol | - | PP_4817 | -
R hydroxy phenyl acyl CoA thioesterase C101 | 3 Hydroxy 4Z decenoyl CoA + H2O => 3 Hydroxy 4Z decenic acid + CoA + H+ | cytosol | - | PP_4762 | -
R 3 Hydroxyacid Acyl CoA Synthetase C101 | 3 Hydroxy 4Z decenic acid + ATP + CoA => 3 Hydroxy 4Z decenoyl CoA + AMP + Diphosphate | cytosol | 6.2.1.3 | PP_4549 or PP_4550 or PP_0763 | -
R Hydroxyacyl CoANADP oxidoreductase | 3 oxo 6Z dodedecenyl CoA + H+ + NADPH <=> 3 hydroxy 6Z dodedecenyl CoA + NADP+ | cytosol | 1.1.1.36 | PP_1914 | -
Poly 3 hydroxyalkanoate polymerase | Pre existent Polyhydroxyalkanoate granule + 3 hydroxy 6Z dodedecenyl CoA => C121d5 Medium chain length Polyhydroxyalkanoate + CoA | cytosol | - | PP_5003 | -
3 hydroxyacyl Coa dehydratase R 3 hydroxy 6Z dodedecenyl CoA | 3 hydroxy 6Z dodedecenyl CoA <=> Trans cis dodedec 2 6 dienoyl CoA + H2O | cytosol | - | PP_4817 | -
R hydroxy acyl CoA thioesterase C121d6 | 3 hydroxy 6Z dodedecenyl CoA + H2O => 3 Hydroxydodecanoic 6 en acid + CoA + H+ | cytosol | - | PP_4762 | -
R 3 Hydroxyacid Acyl CoA Synthetase C121d6 | 3 Hydroxydodecanoic 6 en acid + ATP + CoA => 3 hydroxy 6Z dodedecenyl CoA + AMP + Diphosphate | cytosol | 6.2.1.3 | PP_4549 or PP_4550 or PP_0763 | -
R Hydroxyacyl CoANADP oxidoreductase | 3 oxo 5Z tetradecenyl CoA + H+ + NADPH <=> 3 hydroxy 5Z tetradecenyl CoA + NADP+ | cytosol | 1.1.1.36 | PP_1914 | -
Poly 3 hydroxyalkanoate polymerase | Pre existent Polyhydroxyalkanoate granule + 3 hydroxy 5Z tetradecenyl CoA => C141 Medium chain length Polyhydroxyalkanoate cis 5 + CoA | cytosol | - | PP_5003 | -
3 hydroxyacyl Coa dehydratase 3R 3 hydroxy 5Z tetradecenyl CoA | 3 hydroxy 5Z tetradecenyl CoA <=> H2O + Trans cis tetradeca 2 5 dienoyl CoA | cytosol | - | PP_4817 | -
R hydroxy acyl CoA thioesterase C141 | 3 hydroxy 5Z tetradecenyl CoA + H2O => 3 hydroxy 5Z tetradecenic acid + CoA + H+ | cytosol | - | PP_4762 | -
R 3 Hydroxyacid Acyl CoA Synthetase C141 | 3 hydroxy 5Z tetradecenic acid + ATP + CoA => 3 hydroxy 5Z tetradecenyl CoA + AMP + Diphosphate | cytosol | 6.2.1.3 | PP_4549 or PP_4550 or PP_0763 | -
R Hydroxyacyl CoANADP oxidoreductase | 3 oxo 5Z 8Z tetradec dienyl CoA + H+ + NADPH <=> 3 hydroxy 5Z 8Z tetradecedienyl CoA + NADP+ | cytosol | 1.1.1.36 | PP_1914 | -
Poly 3 hydroxyalkanoate polymerase | Pre existent Polyhydroxyalkanoate granule + 3 hydroxy 5Z 8Z tetradecedienyl CoA => C142 Medium chain length Polyhydroxyalkanoate + CoA | cytosol | - | PP_5003 | -
3 hydroxyacyl Coa dehydratase 3R 3 hydroxy 5Z 8Z tetradecedienyl CoA | 3 hydroxy 5Z 8Z tetradecedienyl CoA <=> H2O + Trans cis cis tetradec 2 5 8 trienoyl CoA | cytosol | - | PP_4817 | -
R hydroxy acyl CoA thioesterase C142 | 3 hydroxy 5Z 8Z tetradecedienyl CoA + H2O => 3 hydroxy 5Z 8Z tetradecedienic acid + CoA + H+ | cytosol | - | PP_4762 | -
R 3 Hydroxyacid Acyl CoA Synthetase C142 | 3 hydroxy 5Z 8Z tetradecedienic acid + ATP + CoA => 3 hydroxy 5Z 8Z tetradecedienyl CoA + AMP + Diphosphate | cytosol | 6.2.1.3 | PP_4549 or PP_4550 or PP_0763 | -
3R 3 Hydroxyacyl CoANADP oxidoreductase | 3 oxoheptanoyl CoA + H+ + NADPH <=> 3 Hydroxyheptanoyl CoA + NADP+ | cytosol | 1.1.1.36 | PP_1914 | -
Poly 3 hydroxyalkanoate polymerase R 3 Hydroxyheptanoyl CoA | Pre existent Polyhydroxyalkanoate granule + 3 Hydroxyheptanoyl CoA => C70 Medium chain length aliphatic Polyhydroxyalkanoate + CoA | cytosol | - | PP_5005 or PP_5003 | -
3 hydroxyacyl Coa dehydratase 3R 3 hydroxyheptanoyl CoA | 3 Hydroxyheptanoyl CoA <=> H2O + Hep 2 enoyl CoA | cytosol | - | PP_4817 or PP_4552 | -
R hydroxy acyl CoA thioesterase C70 | 3 Hydroxyheptanoyl CoA + H2O => 3 hydroxyheptanoic acid + CoA + H+ | cytosol | - | PP_4762 | -
R 3 Hydroxyacid Acyl CoA Synthetase C70 | 3 hydroxyheptanoic acid + ATP + CoA => 3 Hydroxyheptanoyl CoA + AMP + Diphosphate | cytosol | 6.2.1.3 | PP_4549 or PP_4550 or PP_0763 | -
3R 3 Hydroxyacyl CoANADP oxidoreductase | 3 Oxononanoyl CoA + H+ + NADPH <=> 3 Hydroxynonanoyl CoA + NADP+ | cytosol | 1.1.1.36 | PP_1914 | -
Poly 3 hydroxyalkanoate polymerase R 3 Hydroxynonanoyl CoA | Pre existent Polyhydroxyalkanoate granule + 3 Hydroxynonanoyl CoA => C90 Medium chain length aliphatic Polyhydroxyalkanoate + CoA | cytosol | - | PP_5005 or PP_5003 | -
3 hydroxyacyl Coa dehydratase 3R 3 hydroxynonanoyl CoA | 3 Hydroxynonanoyl CoA <=> H2O + Nona 2 enoyl CoA | cytosol | - | PP_4817 or PP_4552 | -
R hydroxy acyl CoA thioesterase C90 | 3 Hydroxynonanoyl CoA + H2O => 3 hydroxynonanoic acid + CoA + H+ | cytosol | - | PP_4762 | -
R 3 Hydroxyacid Acyl CoA Synthetase C90 | 3 hydroxynonanoic acid + ATP + CoA => 3 Hydroxynonanoyl CoA + AMP + Diphosphate | cytosol | 6.2.1.3 | PP_4549 or PP_4550 or PP_0763 | -
R Hydroxyacyl CoANADP oxidoreductase | 3 Oxophenyldecanoyl CoA + H+ + NADPH <=> 3 Hydroxyphenyldecanoyl CoA + NADP+ | cytosol | 1.1.1.36 | PP_1914 | -
Poly 3 hydroxyalkanoate polymerase R 3 Hydroxyphenyldecanoyl CoA | Pre existent Polyhydroxyalkanoate granule + 3 Hydroxyphenyldecanoyl CoA => C100 Medium chain length phenyl Polyhydroxyalkanoate + CoA | cytosol | - | PP_5003 | -
3 hydroxyacyl Coa dehydratase 3R 3 hydroxyphenyldecanoyl CoA | 3 Hydroxyphenyldecanoyl CoA <=> H2O + Phenyl deca 2 enoyl CoA | cytosol | - | PP_4817 | -
R hydroxy phenyl acyl CoA thioesterase Phenyl C100 | 3 Hydroxyphenyldecanoyl CoA + H2O => 3 Hydroxy 10 phenyldecanoic acid + CoA + H+ | cytosol | - | PP_4762 | -
R 3 Hydroxyacid Acyl CoA Synthetase Phenyl C100 | 3 Hydroxy 10 phenyldecanoic acid + ATP + CoA => 3 Hydroxyphenyldecanoyl CoA + AMP + Diphosphate | cytosol | 6.2.1.3 | PP_4549 or PP_4550 | -
R Hydroxyacyl CoANADP oxidoreductase | 3 Oxophenylbutanoyl CoA + H+ + NADPH <=> 3 Hydroxyphenylbutanoyl CoA + NADP+ | cytosol | 1.1.1.36 | PP_1914 | -
Poly 3 hydroxyalkanoate polymerase R 3 Hydroxyphenylbutyryl CoA | Pre existent Polyhydroxyalkanoate granule + 3 Hydroxyphenylbutanoyl CoA => C40 Medium chain length phenyl Polyhydroxyalkanoate + CoA | cytosol | - | PP_5003 | -
3 hydroxyacyl Coa dehydratase 3R 3 hydroxyphenylbutanoyl CoA | 3 Hydroxyphenylbutanoyl CoA <=> H2O + 4 Phenyl but 2 enoyl CoA | cytosol | - | PP_4817 | -
R hydroxy phenyl acyl CoA thioesterase Phenyl C40 | 3 Hydroxyphenylbutanoyl CoA + H2O => 3 Hydroxyphenylbutanoic acid + CoA + H+ | cytosol | - | PP_4762 | -
R 3 Hydroxyacid Acyl CoA Synthetase Phenyl C40 | 3 Hydroxyphenylbutanoic acid + ATP + CoA => 3 Hydroxyphenylbutanoyl CoA + AMP + Diphosphate | cytosol | 6.2.1.3 | PP_4549 or PP_4550 | -
R Hydroxyacyl CoANADP oxidoreductase | 3 Oxophenylpentanoyl CoA + H+ + NADPH <=> 3 Hydroxyphenylpentanoyl CoA + NADP+ | cytosol | 1.1.1.36 | PP_1914 | -
Poly 3 hydroxyalkanoate polymerase R 3 Hydroxyphenylpentanoyl CoA | Pre existent Polyhydroxyalkanoate granule + 3 Hydroxyphenylpentanoyl CoA => C50 Medium chaing length phenyl Polyhydroxyalkanoate + CoA | cytosol | - | PP_5005 or PP_5003 | -
3 hydroxyacyl Coa dehydratase 3R 3 hydroxyphenylpentanoyl CoA | 3 Hydroxyphenylpentanoyl CoA <=> H2O + Phenyl pent 2 enoyl CoA | cytosol | - | PP_4817 or PP_4552 | -
R hydroxy phenyl acyl CoA thioesterase Phenyl C50 | 3 Hydroxyphenylpentanoyl CoA + H2O => 3 Hydroxy 5 phenylpentanoic acic + CoA + H+ | cytosol | - | PP_4762 | -
R 3 Hydroxyacid Acyl CoA Synthetase Phenyl C50 | 3 Hydroxy 5 phenylpentanoic acic + ATP + CoA => 3 Hydroxyphenylpentanoyl CoA + AMP + Diphosphate | cytosol | 6.2.1.3 | PP_4549 or PP_4550 | -
R Hydroxyacyl CoANADP oxidoreductase | 3 Oxophenylhexanoyl CoA + H+ + NADPH <=> 3 Hydroxyphenylhexanoyl CoA + NADP+ | cytosol | 1.1.1.36 | PP_1914 | -
Poly 3 hydroxyalkanoate polymerase R 3 Hydroxyphenylhexanoyl CoA | Pre existent Polyhydroxyalkanoate granule + 3 Hydroxyphenylhexanoyl CoA => C60 Medium chaing length phenyl Polyhydroxyalkanoate + CoA | cytosol | - | PP_5003 | -
3 hydroxyacyl Coa dehydratase 3R 3 hydroxyphenylhexanoyl CoA | 3 Hydroxyphenylhexanoyl CoA <=> H2O + Phenyl hexa 2 enoyl CoA | cytosol | - | PP_4817 or PP_4552 | -
R hydroxy phenyl acyl CoA thioesterase Phenyl C60 | 3 Hydroxyphenylhexanoyl CoA + H2O => 3 Hydroxy 6 phenylhexanoic acid + CoA + H+ | cytosol | - | PP_4762 | -
R 3 Hydroxyacid Acyl CoA Synthetase Phenyl C60 | 3 Hydroxy 6 phenylhexanoic acid + ATP + CoA => 3 Hydroxyphenylhexanoyl CoA + AMP + Diphosphate | cytosol | 6.2.1.3 | PP_4549 or PP_4550 | -
R Hydroxyacyl CoANADP oxidoreductase | 3 Oxophenylheptanoyl CoA + H+ + NADPH <=> 3 Hydroxyphenylheptanoyl CoA + NADP+ | cytosol | 1.1.1.36 | PP_1914 | -
Poly 3 hydroxyalkanoate polymerase R 3 Hydroxyphenylheptanoyl CoA | Pre existent Polyhydroxyalkanoate granule + 3 Hydroxyphenylheptanoyl CoA => C70 Medium chain length phenyl Polyhydroxyalkanoate + CoA | cytosol | - | PP_5003 | -
3 hydroxyacyl Coa dehydratase 3R 3 hydroxyphenylheptanoyl CoA | 3 Hydroxyphenylheptanoyl CoA <=> H2O + Phenyl hepta 2 enoyl CoA | cytosol | - | PP_4817 or PP_4552 | -
R hydroxy phenyl acyl CoA thioesterase Phenyl C70 | 3 Hydroxyphenylheptanoyl CoA + H2O => 3 Hydroxy 7 phenylheptanoic acid + CoA + H+ | cytosol | - | PP_4762 | -
R 3 Hydroxyacid Acyl CoA Synthetase Phenyl C70 | 3 Hydroxy 7 phenylheptanoic acid + ATP + CoA => 3 Hydroxyphenylheptanoyl CoA + AMP + Diphosphate | cytosol | 6.2.1.3 | PP_4549 or PP_4550 | -
R Hydroxyacyl CoANADP oxidoreductase | 3 Oxophenyloctanoyl CoA + H+ + NADPH <=> 3 Hydroxyphenyloctanoyl CoA + NADP+ | cytosol | 1.1.1.36 | PP_1914 | -
Poly 3 hydroxyalkanoate polymerase R 3 Hydroxyphenyloctanoyl CoA | Pre existent Polyhydroxyalkanoate granule + 3 Hydroxyphenyloctanoyl CoA => C80 Medium chain length phenyl Polyhydroxyalkanoate + CoA | cytosol | - | PP_5003 | -
3 hydroxyacyl Coa dehydratase 3R 3 hydroxyphenyloctanoyl CoA | 3 Hydroxyphenyloctanoyl CoA <=> H2O + Phenyl octa 2 enoyl CoA | cytosol | - | PP_4817 or PP_4552 | -
R hydroxy phenyl acyl CoA thioesterase Phenyl C80 | 3 Hydroxyphenyloctanoyl CoA + H2O => 3 Hydroxy 8 phenyloctanoic acid + CoA + H+ | cytosol | - | PP_4762 | -
R 3 Hydroxyacid Acyl CoA Synthetase Phenyl C80 | 3 Hydroxy 8 phenyloctanoic acid + ATP + CoA => 3 Hydroxyphenyloctanoyl CoA + AMP + Diphosphate | cytosol | 6.2.1.3 | PP_4549 or PP_4550 | -
R Hydroxyacyl CoANADP oxidoreductase | 3 Oxophenylnonanoyl CoA + H+ + NADPH <=> 3 Hydroxyphenylnonanoyl CoA + NADP+ | cytosol | 1.1.1.36 | PP_1914 | -
Poly 3 hydroxyalkanoate polymerase R 3 Hydroxyphenylnonanoyl CoA | Pre existent Polyhydroxyalkanoate granule + 3 Hydroxyphenylnonanoyl CoA => C90 Medium chain length phenyl Polyhydroxyalkanoate + CoA | cytosol | - | PP_5003 | -
3 hydroxyacyl Coa dehydratase 3R 3 hydroxyphenylnonanoyl CoA | 3 Hydroxyphenylnonanoyl CoA <=> H2O + Phenyl nona 2 enoyl CoA | cytosol | - | PP_4817 or PP_4552 | -
R hydroxy phenyl acyl CoA thioesterase Phenyl C90 | 3 Hydroxyphenylnonanoyl CoA + H2O => 3 Hydroxy 9 phenylnonanoic acid + CoA + H+ | cytosol | - | PP_4762 | -
R 3 Hydroxyacid Acyl CoA Synthetase Phenyl C90 | 3 Hydroxy 9 phenylnonanoic acid + ATP + CoA => 3 Hydroxyphenylnonanoyl CoA + AMP + Diphosphate | cytosol | 6.2.1.3 | PP_4549 or PP_4550 | -
R Hydroxyacyl CoANADP oxidoreductase | 3 Oxo 6 acetylthiohexanoyl CoA + H+ + NADPH <=> 3 Hydroxy 6 acetylthiohexanoyl CoA + NADP+ | cytosol | 1.1.1.36 | PP_1914 | -
Poly 3 hydroxyalkanoate polymerase R 3 Hydroxyacetylthiohexanoyl CoA | Pre existent Polyhydroxyalkanoate granule + 3 Hydroxy 6 acetylthiohexanoyl CoA => C60 Medium chain length acetylthio Polyhydroxyalkanoate + CoA | cytosol | - | PP_5003 or PP_5005 | -
3 hydroxyacyl Coa dehydratase 3R 3 hydroxy 6 acetylthiohexanoyl CoA | 3 Hydroxy 6 acetylthiohexanoyl CoA <=> 6 acetylthiohex 2 enoyl CoA + H2O | cytosol | - | PP_4817 or PP_4552 | -
R hydroxy acetylthio acyl CoA thioesterase Acetylthio C60 | 3 Hydroxy 6 acetylthiohexanoyl CoA + H2O => 3 Hydroxy 6acetylthiohexanoic acid + CoA + H+ | cytosol | - | PP_4762 | -
R 3 Hydroxyacid Acyl CoA Synthetase Acetylthio C60 | 3 Hydroxy 6acetylthiohexanoic acid + ATP + CoA => 3 Hydroxy 6 acetylthiohexanoyl CoA + AMP + Diphosphate | cytosol | 6.2.1.3 | PP_4549 or PP_4550 | -
R 3 Hydroxyacid Acyl CoA Synthetase C160 | 3 Hydroxyhexadecanoic acid + ATP + CoA => 3 Hydroxyhexadecanoyl CoA + AMP + Diphosphate | cytosol | 6.2.1.3 | PP_0763 or PP_4549 or PP_4550 | -
3 hydroxyacyl Coa dehydratase 3R 3 hydroxyhexadecanoyl CoA | 3 Hydroxyhexadecanoyl CoA <=> H2O + Trans-Hexadec-2-enoyl-CoA | cytosol | - | PP_4817 | -
R hydroxy acyl CoA thioesterase C160 | 3 Hydroxyhexadecanoyl CoA + H2O => 3 Hydroxyhexadecanoic acid + CoA + H+ | cytosol | - | PP_4762 | -
R 3 Hydroxyacid Acyl CoA Synthetase C50 | 3 Hydroxypentanoic acid + ATP + CoA => 3 Hydroxpypentoyl CoA + AMP + Diphosphate | cytosol | 6.2.1.3 | PP_4549 or PP_4550 or PP_0763 | -
Poly 3 hydroxyalkanoate polymerase R 3 Hydroxypentanoyl CoA | Pre existent Polyhydroxyalkanoate granule + 3 Hydroxpypentoyl CoA => C50 Medium chain length aliphatic Polyhydroxyalkanoate + CoA | cytosol | - | PP_5005 or PP_5003 | -
3 hydroxyacyl Coa dehydratase 3R 3 hydroxypentanoyl CoA | 3 Hydroxpypentoyl CoA <=> H2O + Pent-2-enoyl-CoA | cytosol | - | PP_4817 or PP_4552 | -
R hydroxy acyl CoA thioesterase C50 | 3 Hydroxpypentoyl CoA + H2O => 3 Hydroxypentanoic acid + CoA + H+ | cytosol | - | PP_4762 | -
R 3 Hydroxyacid Acyl CoA Synthetase Acetylthio C40 | 3 Hydroxy 4 acetylthiobutanoic acid + ATP + CoA => 3 Hydroxy 4 acetylthiobutanyl CoA + AMP + Diphosphate | cytosol | 6.2.1.3 | PP_4549 or PP_4550 | -
Poly 3 hydroxyalkanoate polymerase R 3 Hydroxyacetylthiobutanoyl CoA | Pre existent Polyhydroxyalkanoate granule + 3 Hydroxy 4 acetylthiobutanyl CoA => C40 Medium chain length acetylthio Polyhydroxyalkanoate + CoA | cytosol | - | PP_5003 or PP_5005 | -
3 hydroxyacyl Coa dehydratase 3R 3 hydroxy 4 acetylthiobutanoyl CoA | 3 Hydroxy 4 acetylthiobutanyl CoA <=> 4 acetylthiobut 2 enoyl CoA + H2O | cytosol | - | PP_4817 | -
R hydroxy acetylthio acyl CoA thioesterase Acetylthio C40 | 3 Hydroxy 4 acetylthiobutanyl CoA + H2O => 3 Hydroxy 4 acetylthiobutanoic acid + CoA + H+ | cytosol | - | PP_4762 | -

Genes: PP_1408, PP_4549, PP_4550, PP_0763, PP_4762, PP_5003, PP_5005, PP_4817, PP_4552, PP_1914

Subsystem: PHAs Metabolism